One subsystem of Bacteroides sp. 3_1_23 (cgj-tang/MAMBO_MCMC_run), a genome-scale metabolic model of Bacteroides sp.: 11 reactions and 7 genes.
The model file names no subsystems; reactions are grouped by the subsystem or pathway that their identifiers have in BiGG, VMH, KEGG or MetaCyc, so a group may be only a fragment of its pathway.

1. biotin-[acetyl-CoA-carboxylase] ligase, irreversible, EC 6.2.1.11, 6.3.4.9, 6.3.4.10, 6.3.4.11, 6.3.4.15
   Biotinyl-5'-AMP + Diphosphate => ATP + Biotin + H+  (cytosol)
   Genes: 0000000.0.peg.3288

2. biotin-carboxyl-carrier-protein:carbon-dioxide ligase (ADP-forming)
   Holocarboxylase (biotin covalent bound to Lys residue of apoC) + ATP + Bicarbonate => ADP + Carboxybiotin-carboxyl-carrier protein + H+ + phosphate  (cytosol)
   Genes: (0000000.0.peg.1329 and 0000000.0.peg.1330 and 0000000.0.peg.3288) or (0000000.0.peg.3288 and 0000000.0.peg.3598 and 0000000.0.peg.3599)

3. Malonyl-CoA condensation catalyzed by FabH
   H+ + Malonyl-[acyl-carrier protein] + Malonyl-CoA methyl ester => 3-ketoglutaryl-ACP methyl ester + CO2 + CoA  (cytosol)
   Genes: 457390.3.peg.1326

4. 3-ketoacyl-ACP-reductase (FabG)
   3-ketoglutaryl-ACP methyl ester + H+ + NADPH => 3-hydroxyglutaryl-ACP methyl ester + NADP+  (cytosol)
   Genes: 457390.3.peg.1326

5. 3-hydroxyacyl-ACP-dehydratase (FabZ)
   3-hydroxyglutaryl-ACP methyl ester => Enoylglutaryl-ACP methyl ester + H2O  (cytosol)
   Genes: 457390.3.peg.1326

6. Enoyl-ACP-reductase (FabI)
   Enoylglutaryl-ACP methyl ester + H+ + NADPH => Glutaryl-ACP methyl ester + NADP+  (cytosol)
   Genes: 457390.3.peg.1326

7. Glutaryl-ACP condensation catalyzed by FabB or FabF
   Glutaryl-ACP methyl ester + H+ + Malonyl-[acyl-carrier protein] => 3-ketopimeloyl-ACP methyl ester + acyl carrier protein + CO2  (cytosol)
   Genes: 457390.3.peg.1326

8. 3-ketoacyl-ACP-reductase (FabG)
   3-ketopimeloyl-ACP methyl ester + H+ + NADPH => 3-hydroxypimeloyl-ACP methyl ester + NADP+  (cytosol)
   Genes: 457390.3.peg.1326

9. 3-hydroxyacyl-ACP-dehydratase (FabZ)
   3-hydroxypimeloyl-ACP methyl ester => Enoylpimeloyl-ACP methyl ester + H2O  (cytosol)
   Genes: 457390.3.peg.1326

10. Enoyl-ACP-reductase (FabI)
   Enoylpimeloyl-ACP methyl ester + H+ + NADPH => NADP+ + Pimeloyl-ACP methyl ester  (cytosol)
   Genes: 457390.3.peg.1326

11. Cleavage of ester from pimeloyl-ACP methyl ester (BioH), EC 3.1.1.85
   H2O + Pimeloyl-ACP methyl ester => H+ + methanol + Pimeloyl-ACP  (cytosol)
   Genes: 457390.3.peg.1325

Subsystem: Biotin metabolism